Cardiolipin Biosynthesis CL(11:0/i-22:0/i-22:0/23:0) (SMP0615712)

Organism: Rattus norvegicus
Category: Metabolite Pathway / Metabolic
Propagated by homology from SMP0188910

Description:
Cardiolipin (CL) is an important component of the inner mitochondrial membrane where it constitutes about 20% of the total lipid composition. It is essential for the optimal function of numerous enzymes that are involved in mitochondrial energy metabolism (Wikipedia). Cardiolipin biosynthesis occurs mainly in the mitochondria, but there also exists an alternative synthesis route for CDP-diacylglycerol that takes place in the endoplasmic reticulum. This second route may supplement this pathway. All membrane-localized enzymes are coloured dark green in the image. First, dihydroxyacetone phosphate (or glycerone phosphate) from glycolysis is used by the cytosolic enzyme glycerol-3-phosphate dehydrogenase [NAD(+)] to synthesize sn-glycerol 3-phosphate. Second, the mitochondrial outer membrane enzyme glycerol-3-phosphate acyltransferase esterifies an acyl-group to the sn-1 position of sn-glycerol 3-phosphate to form 1-acyl-sn-glycerol 3-phosphate (lysophosphatidic acid or LPA). Third, the enzyme 1-acyl-sn-glycerol-3-phosphate acyltransferase converts LPA into phosphatidic acid (PA or 1,2-diacyl-sn-glycerol 3-phosphate) by esterifying an acyl-group to the sn-2 position of the glycerol backbone. PA is then transferred to the inner mitochondrial membrane to continue cardiolipin synthesis. Fourth, magnesium-dependent phosphatidate cytidylyltransferase catalyzes the conversion of PA into CDP-diacylglycerol. Fifth, CDP-diacylglycerol--glycerol-3-phosphate 3-phosphatidyltransferase synthesizes phosphatidylglycerophosphate (PGP). Sixth, phosphatidylglycerophosphatase and protein-tyrosine phosphatase dephosphorylates PGP to form phosphatidylglycerol (PG). Last, cardiolipin synthase catalyzes the synthesis of cardiolipin by transferring a phosphatidyl group from a second CDP-diacylglycerol to PG. It requires a divalent metal cation cofactor.

References:
PMID 15057822, PMID 22673903, PMID 15489334, PMID 15632090